oleate biosynthesis IV (anaerobic) in Bacteroides uniformis ATCC 8492
Subsystem of Generated by homology with MetaCyc database (JunGeng/Microbiota-D3), a genome-scale metabolic model of Bacteroides uniformis ATCC 8492. It holds 6 reactions and 2 genes.

- 7Z-hexadec-7-enoyl-ACPs + Malonyl-acyl-carrierprotein- + H+ -> 9Z-3-oxo-octadec-9-enoyl-ACPs + Acyl carrier protein + CO2 in the system. (9Z)-3-oxo-octadec-9-enoyl-[acp] synthase (EC 2.3.1.179, 2.3.1.41), encoded by fabF. PMID 11566998.
- 9Z-3-oxo-octadec-9-enoyl-ACPs + NADPH + H+ -> 3R-9Z-3-hydroxy-octadec-9-enoyl-ACPs + NADP+ in the system. (9Z)-3-oxo-octadec-9-enoyl-[acp] reductase (EC 1.1.1.100), encoded by fabG.
- 3Z-dodec-3-enoyl-ACPs + Malonyl-acyl-carrierprotein- + H+ -> 5Z-3-oxo-tetradec-5-enoyl-ACPs + Acyl carrier protein + CO2 in the system. (5Z)-3-oxo-tetradec-5-enoyl-[acyl-carrier-protein] synthase (EC 2.3.1.179, 2.3.1.41), encoded by fabF. PMID 11566998.
- 5Z-3-oxo-tetradec-5-enoyl-ACPs + NADPH + H+ -> 3R-5Z-3-hydroxy-tetradec-5-enoyl-ACPs + NADP+ in the system. (5Z)-3-oxo-tetradec-5-enoyl-[acyl-carrier-protein] reductase (EC 1.1.1.100), encoded by fabG.
- 5Z-tetradec-5-enoyl-ACPs + Malonyl-acyl-carrierprotein- + H+ -> 7Z-3-oxo-hexadec-7-enoyl-ACPs + Acyl carrier protein + CO2 in the system. (7Z)-3-oxo-hexadec-7-enoyl-[acp] synthase (EC 2.3.1.179, 2.3.1.41), encoded by fabF. PMID 11566998.
- 7Z-3-oxo-hexadec-7-enoyl-ACPs + NADPH + H+ -> 3R-7Z-3-hydroxy-hexadec-7-enoyl-ACPs + NADP+ in the system. (7Z)-3-oxo-hexadec-7-enoyl-[acp] reductase (EC 1.1.1.100), encoded by fabG.

Genes: fabF, fabG